GENE ASSOCIATION: PROTEIN CLASS: PROTEIN ASSOCIATION: in an organism or community that the file does not name
Subsystem of (lab-llac1363)-(Lactococcus_lactis_MG1363).seqplus (SystemsBioinformatics/cbmpy-metadraft), a genome-scale metabolic model of an organism or community that the file does not name. It holds 161 reactions.

1. CPS synthase complex LLA specific (CPSS_LLA)
   dTDP 6 deoxy L mannose + 2 UDPglucose + 4 H2O + UDPgalactose ⇌ 5 H + 2 UDP + Polysaccharide units Lactis specific + UMP + dTDP  (cytosol)

2. biomass equation LLA specific (biomass_LLA1)
   0.00329 RNA biosynthesis lactis + 9.6e-05 diglucosyl 1 2 diacylglycerol + 0.00015 Lipoteichoic acid n16 with 0 38 ala and 062 gal + 1.3e-05 1 lysyl phosphatidyl glycerol lactis specific + 0.0002 CoA + 0.00074 DNA composition lactis specific + 0.0064 Polysaccharide units Lactis specific + 0.0002 Undecaprenyl diphosphate + 6.1e-05 Phospatidylglycerol Lactis specific + 1.3e-05 monoglucosyl 1 2 diacylglycerol + 0.119 peptidoglycan + 0.000138 Cardiolipin lactis specific + 18.15 ATP + 0.004201 Protein for biomass Lactis specific + 18.15 H2O + 0.002 NAD+ + 1e-05 Thiamine diphosphate + 1e-05 5 6 7 8 Tetrahydrofolate → 18.15 ADP + 18.15 Phosphate + 18.15 H  (cytosol)

3. thiamine transport via ABC system (THMabc)
   H2O [cytosol] + ATP [cytosol] + Thiamin [extra_organism] → Thiamin [cytosol] + Phosphate [cytosol] + ADP [cytosol] + H [cytosol]

4. acetyldiaminopimelate transaminase (ADPTA)
   2 Oxoglutarate + H + N6 Acetyl LL 2 6 diaminoheptanedioate ⇌ L Glutamate + N Acetyl L 2 amino 6 oxopimelate  (cytosol)

5. L cysteine transport in via proton symport (CYSt2)
   L Cysteine [extra_organism] + H [extra_organism] → H [cytosol] + L Cysteine [cytosol]

6. Dihydroxyacetone transport via facilitated diffusion (DHAt)
   Dihydroxyacetone [extra_organism] ⇌ Dihydroxyacetone [cytosol]

7. L glutamate 5 semialdehyde dehydratase spontaneous (G5SADs)
   L Glutamate 5 semialdehyde ⇌ H2O + H + 1 Pyrroline 5 carboxylate  (cytosol)

8. Orotic acid transport inout via proton symporter (OROt6)
   H [extra_organism] + Orotate [extra_organism] ⇌ Orotate [cytosol] + H [cytosol]

9. acetate transport inout via proton symport (ACt6)
   H [extra_organism] + Acetate [extra_organism] ⇌ Acetate [cytosol] + H [cytosol]

10. glycine transport in via proton symport (GLYt2)
   Glycine [extra_organism] + H [extra_organism] → H [cytosol] + Glycine [cytosol]

11. L aspartate transport in via proton symport (ASPt2)
   L Aspartate [extra_organism] + H [extra_organism] → H [cytosol] + L Aspartate [cytosol]

12. formate transport in via proton symport (FORt2)
   Formate [extra_organism] + H [extra_organism] ⇌ H [cytosol] + Formate [cytosol]

13. L tyrosine transport inout via proton symport (TYRt6)
   H [extra_organism] + L Tyrosine [extra_organism] ⇌ H [cytosol] + L Tyrosine [cytosol]

14. Pantothenate reversible transport via proton symport (PNTOt2)
   R Pantothenate [extra_organism] + H [extra_organism] ⇌ R Pantothenate [cytosol] + H [cytosol]

15. Fatty acid enoyl isomerase FabM reaction (FABM)
   trans Tetradec 2 enoyl acyl carrier protein ⇌ cis Tetradec 2 enoyl acyl carrier protein  (cytosol)

16. L isoeucine transport inout via proton symport (ILEt6)
   L Isoleucine [extra_organism] + H [extra_organism] ⇌ H [cytosol] + L Isoleucine [cytosol]

17. Fatty acid enoyl isomerase FabM reaction (FABM1)
   trans Hexadec 2 enoyl acyl carrier protein ⇌ cis Hexadec 2 enoyl acyl carrier protein  (cytosol)

18. Fatty acid enoyl isomerase FabM reaction 181 (FABM2)
   trans Octadec 2 enoyl acyl carrier protein ⇌ cis Octadec 2 enoyl acyl carrier protein  (cytosol)

19. RNA synthesis lactis specific (RNAS_LLA)
   0.32 GTP + 0.4 H2O + 0.2 CTP + 0.22 UTP + 0.66 ATP → 0.01 RNA biosynthesis lactis + 0.4 Phosphate + 0.4 ADP + Diphosphate + 0.4 H  (cytosol)

20. L valine transport inout via proton symport (VALt6)
   H [extra_organism] + L Valine [extra_organism] ⇌ H [cytosol] + L Valine [cytosol]

21. R R butanediol transport inout via diffusion reversible (BTDt1_RR)
   R R 2 3 Butanediol [cytosol] ⇌ R R 2 3 Butanediol [extra_organism]

22. thymidine transport in via proton symport (THMDt2)
   H [extra_organism] + Thymidine [extra_organism] → Thymidine [cytosol] + H [cytosol]

23. L serine transport inout via proton symport (SERt6)
   H [extra_organism] + L Serine [extra_organism] ⇌ L Serine [cytosol] + H [cytosol]

24. L methionine transport in via proton symport (METt2)
   L Methionine [extra_organism] + H [extra_organism] → H [cytosol] + L Methionine [cytosol]

25. 4 aminobutyrate transport inout via proton symport (GABAt6)
   H [extra_organism] + 4 Aminobutanoate [extra_organism] ⇌ 4 Aminobutanoate [cytosol] + H [cytosol]

26. lactose transport inout via proton symport (LCTSt6)
   Lactose [extra_organism] + H [extra_organism] ⇌ H [cytosol] + Lactose [cytosol]

27. riboflavin transport in via proton symport (RIBFLVt2)
   Riboflavin [extra_organism] + H [extra_organism] → H [cytosol] + Riboflavin [cytosol]

28. L lactate reversible transport via proton symport (L_LACt2)
   L Lactate [extra_organism] + H [extra_organism] ⇌ L Lactate [cytosol] + H [cytosol]

29. inosine transport in via proton symport reversible (INSt2r)
   Inosine [extra_organism] + H [extra_organism] ⇌ H [cytosol] + Inosine [cytosol]

30. protein synthesis LLA for lactis (PROTS_LLA)
   0.034 L Cysteinyl tRNA Cys + 0.031 L Aspartyl tRNA Asp + 0.035 L Prolyl tRNA Pro + 0.017 L Tryptophanyl tRNA Trp + 0.306 ATP + 0.051 L Seryl tRNA Ser + 2 GTP + 0.056 L Threonyl tRNA Thr + 2.306 H2O + 0.061 L Isoleucyl tRNA Ile + 0.064 L Glutaminyl tRNA Gln + 0.086 L Alanyl tRNA Ala + 0.038 L Phenylalanyl tRNA Phe + 0.036 L Glutamyl tRNA Glu + 0.041 L Arginyl tRNA Arg + 0.072 L Valyl tRNA Val + 0.087 L Leucyl tRNA Leu + 0.025 L Methionyl tRNA Met + 0.027 L Tyrosyl tRNA Tyr + 0.015 L Histidyl tRNA His + 0.092 Glycyl tRNA Gly + 0.059 L Asparaginyl tRNA Asn + 0.072 L Lysine tRNA Lys → 0.064 tRNA Gln + 0.034 tRNA Cys + 0.001 Protein for biomass Lactis specific + 0.041 tRNA Arg + 0.035 tRNA Pro + 0.017 tRNA Trp + 0.072 tRNA Lys + 0.056 tRNA Thr + 0.015 tRNA His + 0.059 tRNA Asn + 0.038 tRNA Phe + 2.306 H + 0.086 tRNA Ala + 2 GDP + 0.072 tRNA Val + 0.306 ADP + 0.027 tRNA Tyr + 0.036 tRNA Glu + 0.025 tRNA Met + 2.306 Phosphate + 0.092 tRNA Gly + 0.051 tRNA Ser + 0.031 tRNA Asp + 0.087 tRNA Leu + 0.061 tRNA Ile  (cytosol)

31. deoxyribose transport in via proton symporter (DRIBt2)
   H [extra_organism] + Deoxyribose [extra_organism] → Deoxyribose [cytosol] + H [cytosol]

32. ATP maintenance requirment (ATPM), EC 3.6.1.15, 3.6.1.3, 3.6.1.5
   H2O + ATP → Phosphate + H + ADP  (cytosol)

33. L threonine transport inout via proton symporter (THRt6)
   H [extra_organism] + L Threonine [extra_organism] ⇌ L Threonine [cytosol] + H [cytosol]

34. L threonine transport in via proton symport (THRt2)
   H [extra_organism] + L Threonine [extra_organism] → L Threonine [cytosol] + H [cytosol]

35. succinate transporter inout via proton symport (SUCCt6)
   Succinate [extra_organism] + H [extra_organism] ⇌ H [cytosol] + Succinate [cytosol]

36. L alanine transport in via proton symport (ALAt2)
   L Alanine [extra_organism] + H [extra_organism] → L Alanine [cytosol] + H [cytosol]

37. ethanol transport inout via diffusion (ETOHt1)
   Ethanol [extra_organism] ⇌ Ethanol [cytosol]

38. CO2 transport out via diffusion (CO2t)
   CO2 [extra_organism] ⇌ CO2 [cytosol]

39. ribose transport in via proton symporter (RIBt2)
   H [extra_organism] + D Ribose [extra_organism] → D Ribose [cytosol] + H [cytosol]

40. oxidative decarboxylation of acetolacate chemical (ALOX)
   H + S 2 Acetolactate + 0.5 O2 → CO2 + Diacetyl + H2O  (cytosol)

41. diacetyl diffusion (DIACTt)
   Diacetyl [cytosol] ⇌ Diacetyl [extra_organism]

42. R acetoin diffusion (ACTNdiff)
   R Acetoin [extra_organism] ⇌ R Acetoin [cytosol]

43. DNA synthesis LLA specific (DNAS_LLA)
   0.32 dTTP + 0.18 dGTP + 1.37 H2O + 0.18 dCTP + 1.37 ATP + 0.32 dATP → 0.01 DNA composition lactis specific + 1.37 ADP + Diphosphate + 1.37 Phosphate + 1.37 H  (cytosol)

44. phenylacetaldehyde transport (PACALDt)
   Phenylacetaldehyde [cytosol] ⇌ Phenylacetaldehyde [extra_organism]

45. pyruvate reversible transport via proton symport (PYRt2)
   H [extra_organism] + Pyruvate [extra_organism] ⇌ Pyruvate [cytosol] + H [cytosol]

46. adenine transport via proton symport reversible (ADEt2)
   H [extra_organism] + Adenine [extra_organism] ⇌ Adenine [cytosol] + H [cytosol]

47. lysylphosphatidyl glycerol synthetase (LPGS_LLA)
   L Lysine tRNA Lys + 0.01 Phospatidylglycerol Lactis specific → 0.01 1 lysyl phosphatidyl glycerol lactis specific + tRNA Lys  (cytosol)

48. L asparagine transport in via proton symport (ASNt2)
   H [extra_organism] + L Asparagine [extra_organism] → L Asparagine [cytosol] + H [cytosol]

49. protein synthesis LLA for lactis (PROTS_LLA_new)
   0.049 L Cysteinyl tRNA Cys + 0.047 L Aspartyl tRNA Asp + 0.043 L Prolyl tRNA Pro + 0.008 L Tryptophanyl tRNA Trp + 0.306 ATP + 0.059 L Seryl tRNA Ser + 2 GTP + 0.066 L Threonyl tRNA Thr + 2.306 H2O + 0.058 L Isoleucyl tRNA Ile + 0.055 L Glutaminyl tRNA Gln + 0.087 L Alanyl tRNA Ala + 0.04 L Phenylalanyl tRNA Phe + 0.055 L Glutamyl tRNA Glu + 0.042 L Arginyl tRNA Arg + 0.073 L Valyl tRNA Val + 0.088 L Leucyl tRNA Leu + 0.02 L Methionyl tRNA Met + 0.03 L Tyrosyl tRNA Tyr + 0.018 L Histidyl tRNA His + 0.01 Glycyl tRNA Gly + 0.047 L Asparaginyl tRNA Asn + 0.056 L Lysine tRNA Lys → 0.055 tRNA Gln + 0.049 tRNA Cys + 0.001 Protein for biomass Lactis specific + 0.042 tRNA Arg + 0.043 tRNA Pro + 0.008 tRNA Trp + 0.056 tRNA Lys + 0.066 tRNA Thr + 0.018 tRNA His + 0.047 tRNA Asn + 0.04 tRNA Phe + 2.306 H + 0.087 tRNA Ala + 2 GDP + 0.073 tRNA Val + 0.306 ADP + 0.03 tRNA Tyr + 0.055 tRNA Glu + 0.02 tRNA Met + 2.306 Phosphate + 0.01 tRNA Gly + 0.059 tRNA Ser + 0.047 tRNA Asp + 0.088 tRNA Leu + 0.058 tRNA Ile  (cytosol)

50. L histidine transport in via proton symport (HISt2)
   L Histidine [extra_organism] + H [extra_organism] → H [cytosol] + L Histidine [cytosol]

51. Nicotinic acid uptake (NACUP)
   Nicotinate [extra_organism] → Nicotinate [cytosol]

52. phenylethylalcohol transport (PEAt)
   Phenylethyl alcohol [cytosol] ⇌ Phenylethyl alcohol [extra_organism]

53. L arginine transport in via proton symport (ARGt2)
   L Arginine [extra_organism] + H [extra_organism] → L Arginine [cytosol] + H [cytosol]

54. O2 transport in via diffusion (O2t)
   O2 [extra_organism] ⇌ O2 [cytosol]

55. N acetyl D mannosamine transport via PTS (ACMANApts)
   Phosphoenolpyruvate [cytosol] + N Acetyl D mannosamine [extra_organism] → Pyruvate [cytosol] + N Acetyl D mannosamine 6 phosphate [cytosol]

56. acetaldehyde reversible transport (ACALDt)
   Acetaldehyde [extra_organism] ⇌ Acetaldehyde [cytosol]

57. L tryptophan transport inout via proton symport (TRPt6)
   L Tryptophan [extra_organism] + H [extra_organism] ⇌ H [cytosol] + L Tryptophan [cytosol]

58. L phenylalanine transport inout via proton symport (PHEt6)
   H [extra_organism] + L Phenylalanine [extra_organism] ⇌ L Phenylalanine [cytosol] + H [cytosol]

59. phosphatidic acid phosphatase (PAP_LLA)
   H2O + 0.01 phosphatidic acid Lactis specific → 0.01 1 2 diacylglycerol lactis specific + Phosphate  (cytosol)

Boundary reactions, extra_organism, both ways: D Serine; Galactitol; L Alanine; 2 Methylbutanal; N Acetyl D mannosamine; Fe2; L Cysteine; L Lysine; L Isoleucine; Formate; L Arginine; sn Glycerol 3 phosphate; 2 methylpropanoic acid; L Aspartate; Sulfate; N Acetyl D galactosamine; D Sorbitol; N Acetyl D glucosamine; L Methionine; Adenine; L Ornithine; Phenylethyl alcohol; Hypoxanthine; D Mannitol; D Fructose; Thymidine; Zinc; 3 methylbutanoic acid; Choline; Ethanol; Methanethiol; Putrescine; H2O; Maltose; Acetate; NMN; R Pantothenate; Glycine betaine; L Glutamate; O2; 4 Aminobenzoate; Acetaldehyde; D Methionine; L Asparagine; L Malate; Succinate; Fe3; D Alanine; Phenylacetaldehyde; R Acetoin; Phosphate; Dihydroxyacetone; 2 methyl butanoic acid; 3 methylbutanal; Inosine; D Glucose; L 2 hydroxyisocaproate; L Threonine; Nicotinate; Guanine; D Ribose; Deoxyribose; Mn2; L Phenylalanine; Uracil; Spermidine; L Valine; Orotate; Hydrogen sulfide; L Glutamine; D Gluconate; 2 Aminoethyl phosphonate; L Tryptophan; Trehalose; H; Lactose; L Tyrosine; L Histidine; Folate; Diphosphate; 4 Aminobutanoate; Sucrose; Pyruvate; Glycerol; Glycine; Ammonium; Xanthine; Riboflavin; D Galactose; Glycolaldehyde; Thiamin; Benzaldehyde; cellobiose; L Leucine; R R 2 3 Butanediol; Diacetyl; D Mannose; L Lactate; Citrate; CO2; L Serine; L Proline.